Deinococcus_radiodurans_R1_SEED_model (yw595/SEED): Purine conversions
Organism: Deinococcus radiodurans R1 = ATCC 13939 = DSM 20539
28 reactions and 16 genes.

- Phosphate + H+ + Deoxyinosine ⇌ HYXN + deoxyribose-1-phosphate in the cytosol. Deoxyinosine:orthophosphate ribosyltransferase (EC 2.4.2.4), encoded by peg.2348.
- H2O + Inosine ⇌ D-Ribose + HYXN in the cytosol. Inosine ribohydrolase (EC 3.2.2.1), encoded by peg.585.
- H2O + Adenosine ⇌ D-Ribose + Adenine in the cytosol. Adenosine ribohydrolase (EC 3.2.2.1), encoded by peg.585.
- H2O + Guanosine ⇌ D-Ribose + Guanine in the cytosol. Guanosine ribohydrolase (EC 3.2.2.1), encoded by peg.585.
- H2O + Xanthosine ⇌ D-Ribose + XAN in the cytosol. Xanthosine ribohydrolase (EC 3.2.2.1), encoded by peg.585.
- Phosphate + H+ + Xanthosine ⇌ XAN + Ribose 1-phosphate in the cytosol. Xanthosine:orthophosphate ribosyltransferase (EC 2.4.2.-, 2.4.2.1), encoded by peg.2348.
- Phosphate + H+ + Inosine ⇌ HYXN + Ribose 1-phosphate in the cytosol. inosine:orthophosphate ribosyltransferase (EC 2.4.2.15), encoded by peg.2348.
- PRPP + HYXN → PPi + IMP in the cytosol. IMP:pyrophosphate phosphoribosyltransferase (EC 2.4.2.8), encoded by peg.1558.
- GTP + L-Aspartate + IMP → Phosphate + GDP + 2 H+ + Adenylosuccinate in the cytosol. IMP:L-aspartate ligase (GDP-forming) (EC 6.3.4.4), encoded by peg.220.
- Adenylosuccinate ⇌ AMP + Fumarate in the cytosol. N6-(1,2-Dicarboxyethyl)AMP AMP-lyase (EC 4.3.2.2), encoded by peg.2360.
- H2O + NAD + IMP ⇌ NADH + H+ + XMP in the cytosol. IMP:NAD+ oxidoreductase (EC 1.1.1.205), encoded by peg.2060.
- H2O + ATP + L-Glutamine + XMP → PPi + AMP + L-Glutamate + H+ + GMP in the cytosol. Xanthosine-5'-phosphate:L-glutamine amido-ligase (AMP-forming) (EC 6.3.5.2), encoded by peg.2056.
- H2O + GMP → Phosphate + H+ + Guanosine in the cytosol. Guanosine 5'-monophosphate phosphohydrolase (EC 3.1.3.5), encoded by (peg.2832) or (peg.687).
- Phosphate + H+ + Guanosine ⇌ Guanine + Ribose 1-phosphate in the cytosol. guanosine:orthophosphate ribosyltransferase (EC 2.4.2.15), encoded by peg.2348.
- H2O + H+ + Guanine → NH3 + XAN in the cytosol. Guanine aminohydrolase (EC 3.5.4.3), encoded by peg.2994.
- PRPP + Guanine → PPi + GMP in the cytosol. GMP:pyrophosphate phosphoribosyltransferase (EC 2.4.2.7), encoded by peg.1558.
- Phosphate + H+ + Adenosine ⇌ Adenine + Ribose 1-phosphate in the cytosol. Adenosine:orthophosphate ribosyltransferase (EC 2.4.2.1), encoded by peg.2348.
- H2O + XMP → Phosphate + H+ + Xanthosine in the cytosol. Xanthosine 5'-phosphate phosphohydrolase (EC 3.1.3.5), encoded by (peg.2832) or (peg.687).
- H2O + IMP → Phosphate + H+ + Inosine in the cytosol. Inosine 5'-monophosphate phosphohydrolase (EC 3.1.3.5), encoded by (peg.2832) or (peg.687).
- H2O + dGTP ⇌ H+ + Deoxyguanosine + Triphosphate in the cytosol. dGTP triphosphohydrolase (EC 3.1.5.1), encoded by (peg.1189) or (peg.1990).
- ATP + Deoxyguanosine ⇌ ADP + dGMP in the cytosol. ATP:deoxyguanosine 5'-phosphotransferase (EC 2.7.1.113), encoded by peg.480 and peg.481.
- H2O + dGMP → Phosphate + H+ + Deoxyguanosine in the cytosol. 2'-Deoxyguanosine 5'-monophosphate phosphohydrolase (EC 3.1.3.5), encoded by (peg.2832) or (peg.687).
- H2O + AMP → Phosphate + H+ + Adenosine in the cytosol. Adenosine 5'-monophosphate phosphohydrolase (EC 3.1.3.5), encoded by (peg.2832) or (peg.687).
- ATP + AMP ⇌ 2 ADP in the cytosol. ATP:AMP phosphotransferase (EC 2.7.4.3), encoded by peg.2299.
- ATP + GDP ⇌ ADP + GTP in the cytosol. ATP:nucleoside-diphosphate phosphatransferase (EC 2.7.4.6), encoded by peg.2678.
- ATP + dAMP ⇌ ADP + dADP in the cytosol. ATP:AMP phosphotransferase (EC 2.7.4.3), encoded by peg.2299.
- H2O + dAMP → Phosphate + H+ + Deoxyadenosine in the cytosol. 2'-Deoxyadenosine 5'-monophosphate phosphohydrolase (EC 3.1.3.5), encoded by (peg.2832) or (peg.687).
- ATP + Deoxyadenosine ⇌ ADP + dAMP in the cytosol. ATP:deoxyadenosine 5'-phosphotransferase (EC 2.7.1.76), encoded by peg.480 and peg.481.